One subsystem of Path2Models BMID000000140642, a genome-scale metabolic model of Rothia dentocariosa (strain ATCC 17931 / CDC X599 / XDIA): 24 reactions and 44 genes.
The model assigns no subsystems; reactions are grouped by the KEGG pathway of their KEGG reaction, so a group may be only a fragment of its pathway. Arrows are two-way because the pipeline did not curate directions.

reaction | equation | compartment | EC | gene rule | PMID
Succinate:CoA ligase (ADP-forming) | ADP + phosphate + succinyl-CoA(5-) <=> CoA + succinate(2-) + ATP | intracellular | 6.2.1.4, 6.2.1.5 | sucD [HMPREF0733_10536] or sucC [HMPREF0733_10537] | -
Succinate:(acceptor) oxidoreductase | H(+) + succinate(2-) + FAD <=> H(+) + FADH2 + fumarate(2-) | intracellular | 1.3.5.1, 1.3.99.1 | sdhC [HMPREF0733_11359] or HMPREF0733_RS06450 [HMPREF0733_11360] or sdhA [HMPREF0733_11361] or HMPREF0733_RS06460 [HMPREF0733_11362] | -
(S)-malate hydro-lyase (fumarate-forming) | H2O + fumarate(2-) <=> (S)-malate | intracellular | 4.2.1.2 | HMPREF0733_RS06595 [HMPREF0733_11390] or MetaCyc_GHPW_1426_MONOMER | -
succinyl-CoA:malate CoA-transferase | succinyl-CoA(5-) + (S)-malate <=> (S)-malyl-CoA + succinate(2-) | intracellular | 2.8.3.- | sucD [HMPREF0733_10536] or sucC [HMPREF0733_10537] | -
(3S)-3-carboxy-3-hydroxypropanoyl-CoA glyoxylate-lyase (acetyl-CoA-forming) | acetyl-CoA(4-) + glyoxylate <=> (S)-malyl-CoA | intracellular | 4.1.3.24 | - | -
(S)-malate:NAD+ oxidoreductase | H(+) + NADH(2-) + oxaloacetate <=> NAD(+) + (S)-malate | intracellular | 1.1.1.299, 1.1.1.37, 1.1.1.38 | MetaCyc_GHPW_1970_MONOMER | -
5-methyltetrahydrofolate:NAD+ oxidoreductase | H(+) + NADH(2-) + (6R)-5,10-methylenetetrahydrofolate <=> 5-methyltetrahydrofolate(2-) + NAD(+) | intracellular | 1.5.1.20 | HMPREF0733_RS05005 [HMPREF0733_11052] or MetaCyc_GHPW_1075_MONOMER | -
3-hydroxypropionate:NADP+ oxidoreductase | H(+) + 3-oxopropanoate + NADPH <=> NADP(+) + 3-hydroxypropanoate | intracellular | 1.1.1.-, 1.1.1.298 | HMPREF0733_RS05835 [HMPREF0733_11240] | -
5,10-methylenetetrahydrofolate:NADP+ oxidoreductase | (6R)-5,10-methylenetetrahydrofolate + NADP(+) <=> (6R)-5,10-methenyltetrahydrofolate + NADPH | intracellular | 1.5.1.5 | HMPREF0733_RS06405 [HMPREF0733_11351] or MetaCyc_GHPW_1386_MONOMER | -
5,10-Methenyltetrahydrofolate 5-hydrolase (decyclizing) | H2O + (6R)-5,10-methenyltetrahydrofolate <=> H(+) + 10-formyltetrahydrofolate(2-) | intracellular | 3.5.4.9, 6.3.4.3 | HMPREF0733_RS06405 [HMPREF0733_11351] or MetaCyc_GHPW_1386_MONOMER | -
Formate:tetrahydrofolate ligase (ADP-forming) | ATP + formate + (6S)-5,6,7,8-tetrahydrofolate <=> 10-formyltetrahydrofolate(2-) + ADP + phosphate | intracellular | 3.5.4.9, 6.3.4.3 | HMPREF0733_RS09805 [HMPREF0733_12047] or purN [HMPREF0733_11347] or purH [HMPREF0733_11348] or MetaCyc_GHPW_2101_MONOMER | -
Propanoyl-CoA:carbon-dioxide ligase (ADP-forming) | H(+) + (S)-methylmalonyl-CoA(5-) + ADP + phosphate <=> ATP + bicarbonate + propionyl-CoA(4-) | intracellular | 6.4.1.3 | HMPREF0733_RS07075 [HMPREF0733_11494] | -
Acetyl-CoA:carbon-dioxide ligase (ADP-forming) | H(+) + malonyl-CoA(5-) + ADP + phosphate <=> acetyl-CoA(4-) + ATP + bicarbonate | intracellular | 6.4.1.2 | HMPREF0733_RS07030 [HMPREF0733_11485] | -
Acetate:CoA ligase (AMP-forming) | diphosphate(3-) + AMP + acetyl-CoA(4-) <=> CoA + acetate + ATP | intracellular | 6.2.1.1 | HMPREF0733_RS05410 [HMPREF0733_11149] or MetaCyc_GHPW_1172_MONOMER | -
ATP:acetate phosphotransferase | acetyl phosphate(2-) + ADP <=> acetate + ATP | intracellular | 2.7.2.1, 2.7.2.15 | HMPREF0733_RS03540 [HMPREF0733_10746] or MetaCyc_GHPW_761_MONOMER | -
acetyl-CoA:phosphate acetyltransferase | CoA + acetyl phosphate(2-) <=> acetyl-CoA(4-) + phosphate | intracellular | 2.3.1.8 | pta [HMPREF0733_10759] or MetaCyc_GHPW_774_MONOMER | -
pyruvate:ferredoxin 2-oxidoreductase (CoA-acetylating) | H(+) + CO(2) + reduced ferredoxin + acetyl-CoA(4-) <=> CoA + oxidized ferredoxin + pyruvate | intracellular | 1.2.7.-, 1.2.7.1 | lpdA [HMPREF0733_10005] or HMPREF0733_RS02860 [HMPREF0733_10604] or HMPREF0733_RS02865 [HMPREF0733_10605] or HMPREF0733_RS02945 [HMPREF0733_10623] or HMPREF0733_RS02950 [HMPREF0733_10624] or HMPREF0733_RS02955 [HMPREF0733_10625] or HMPREF0733_RS07020 [HMPREF0733_11483] or aceE [HMPREF0733_12159] | -
2-oxoglutarate:ferredoxin oxidoreductase (decarboxylating) | 2 H(+) + CO(2) + 2 reduced ferredoxin + succinyl-CoA(5-) <=> CoA + 2 oxidized ferredoxin + 2-oxoglutarate | intracellular | 1.2.7.3 | lpdA [HMPREF0733_10005] or sucB [HMPREF0733_10006] or HMPREF0733_RS00140 [HMPREF0733_10027] or HMPREF0733_RS07020 [HMPREF0733_11483] | -
ATP:pyruvate,water phosphotransferase | H2O + pyruvate + ATP <=> 2 H(+) + AMP + phosphoenolpyruvate + phosphate | intracellular | 2.7.9.2 | HMPREF0733_RS02210 [HMPREF0733_10464] or pyk [HMPREF0733_11827] or MetaCyc_GHPW_472_MONOMER | -
phosphate:oxaloacetate carboxy-lyase (adding phosphate;phosphoenolpyruvate-forming) | H(+) + oxaloacetate + phosphate <=> CO(2) + H2O + phosphoenolpyruvate | intracellular | 4.1.1.31 | HMPREF0733_RS05880 [HMPREF0733_11249] | -
acetyl-CoA:oxaloacetate C-acetyltransferase [(pro-S)-carboxymethyl-forming, ADP-phosphorylating] | CoA + citrate + ATP <=> acetyl-CoA(4-) + oxaloacetate + ADP + phosphate | intracellular | 2.3.3.8, 4.1.3.6 | HMPREF0733_RS03030 [HMPREF0733_10640] | -
(3S)-citryl-CoA oxaloacetate-lyase (acetyl-CoA-forming) | acetyl-CoA(4-) + oxaloacetate <=> (3S)-citryl-CoA(6-) | intracellular | 4.1.3.34 | MetaCyc_GHPW_651_MONOMER | -
(S)-3-Hydroxybutanoyl-CoA hydro-lyase | H2O + crotonoyl-CoA(4-) <=> (S)-3-hydroxybutanoyl-CoA(4-) | intracellular | 4.2.1.-, 4.2.1.116, 4.2.1.17, 4.2.1.55 | MetaCyc_GHPW_611_MONOMER | -
citrate hydro-lyase (cis-aconitate-forming) | H2O + cis-aconitate(3-) <=> citrate | intracellular | 4.2.1.3, 4.2.1.4 | MetaCyc_GHPW_2203_MONOMER | -

Subsystem: Carbon fixation pathways in prokaryotes